Th2_Cell_SpecificModel (HelikarLab/COMO): Fructose and mannose metabolism
Organism: Homo sapiens
15 reactions and 20 genes.

1. Hexokinase (D-Mannose:ATP) (HEX4), EC 2.7.1.7
   ATP + D-Mannose → ADP + H+ + D-Mannose 6-Phosphate  (cytoplasm)
   Genes: HK1 or GCK or HK2 or HK3 or HKDC1
   Evidence: PMID 4557975
   Note: D-Glucose, D-mannose, D-fructose, sorbitol and D-glucosamine can act as acceptors; ITP and dATP can act as donors. The liver isoenzyme has sometimes been called glucokinase. also active in ecoli PMID: 4557975

2. Mannose-6-Phosphate Isomerase (MAN6PI), EC 5.3.1.8
   D-Mannose 6-Phosphate ⇌ D-Fructose 6-Phosphate  (cytoplasm)
   Genes: MPI

3. 6-Phosphofructo-2-Kinase (PFK26), EC 2.7.1.105
   ATP + D-Fructose 6-Phosphate → ADP + Beta-D-Fructofuranose 2,6-Bisphosphate + H+  (cytoplasm)
   Genes: PFKFB4 or PFKFB1 or PFKFB3 or PFKFB2

4. Fructose-2, 6-Bisphosphate 2-Phosphatase (FBP26), EC 3.1.3.46
   Beta-D-Fructofuranose 2,6-Bisphosphate + H2O → D-Fructose 6-Phosphate + Orthophosphate  (cytoplasm)
   Genes: FBP1 or PFKFB4 or PFKFB1 or PFKFB3 or PFKFB2 or FBP2

5. UTP:D-Fructose-6-Phosphate 1-Phosphotransferase (r0191), EC 2.7.1.11
   D-Fructose 6-Phosphate + Uridine-5'-TrIphosphate → D-Fructose 1,6-Bisphosphate + H+ + Uridine Diphosphate  (cytoplasm)
   Genes: PFKL

6. Phosphomannomutase (PMANM), EC 5.4.2.8
   D-Mannose 1-Phosphate ⇌ D-Mannose 6-Phosphate  (cytoplasm)
   Genes: PMM1 or PGM2 or PMM2

7. Hexokinase (r0360), EC 2.7.1.1
   Iinosine-5'-Triphosphate + D-Mannose → H+ + Inosine-5'-Diphosphate + D-Mannose 6-Phosphate  (cytoplasm)
   Genes: HK1 or HK2 or HK3

8. Hexokinase (r0361), EC 2.7.1.1
   Deoxyadenosine Triphosphate + D-Mannose → Deoxyadenosine Diphosphate + H+ + D-Mannose 6-Phosphate  (cytoplasm)
   Genes: HK1 or HK2 or HK3

9. Triokinase (TRIOK), EC 2.7.1.28
   ATP + D-Glyceraldehyde → ADP + Glyceraldehyde 3-Phosphate + H+  (cytoplasm)

10. Hexokinase (D-Fructose:ATP) (HEX7), EC 2.7.1.1
   ATP + D-Fructose → ADP + D-Fructose 6-Phosphate + H+  (cytoplasm)
   Genes: GCK or HK1 or HK3 or HK2 or HKDC1
   Note: D-Glucose, D-mannose, D-fructose, sorbitol and D-glucosamine can act as acceptors; ITP and dATP can act as donors. The liver isoenzyme has sometimes been called glucokinase. Same as 2.7.1.4

11. Hexokinase (r0357), EC 2.7.1.1
   D-Fructose + Iinosine-5'-Triphosphate → D-Fructose 6-Phosphate + H+ + Inosine-5'-Diphosphate  (cytoplasm)
   Genes: HK1 or HK2 or HK3

12. Hexokinase (r0358), EC 2.7.1.1
   Deoxyadenosine Triphosphate + D-Fructose → Deoxyadenosine Diphosphate + D-Fructose 6-Phosphate + H+  (cytoplasm)
   Genes: HK1 or HK2 or HK3

13. Aldehyde Reductase (RE1342C), EC 1.1.1.21
   NAD+ + D-Sorbitol ⇌ D-Glucose + H+ + NADH  (cytoplasm)
   Note: IT - fixed proton

14. D-Sorbitol Reductase (SBTR), EC 1.1.1.21
   D-Glucose + H+ + NADPH → NADP+ + D-Sorbitol  (cytoplasm)
   Genes: AKR7A2 or AKR1A1 or AKR1B1

15. D-Sorbitol Dehydrogenase (D-Fructose Producing) (SBTD_D2), EC 1.1.1.14
   NAD+ + D-Sorbitol → D-Fructose + H+ + NADH  (cytoplasm)
   Genes: SORD

Genes: FBP1, PFKFB4, PFKFB1, PFKFB3, PFKFB2, FBP2, HK1, GCK, HK2, HK3, HKDC1, MPI, PMM1, PGM2, PMM2, PFKL, SORD, AKR7A2, AKR1A1, AKR1B1